Pathway: Metabolic pathways - Aeromicrobium wangtongii (part 6 of 7)
KEGG pathway awn01100
Organism: Aeromicrobium wangtongii (Prokaryotes > Bacteria > Actinomycetota > Aeromicrobium)
Derived from the reference map by orthology, which does not show that the pathway is active here.

## Further reactions
* GTP <=> 3',5'-Cyclic GMP. GTP <=> 3',5'-Cyclic GMP + Diphosphate (R00434, EC 4.6.1.1). Catalysed by adenylate cyclase: NQV15_14105.
* Guanine <=> GMP. GMP + Diphosphate <=> Guanine + 5-Phospho-alpha-D-ribose 1-diphosphate (R01229, EC 2.4.2.8). Catalysed by hypoxanthine phosphoribosyltransferase: hpt (NQV15_16145).
* Xanthine <=> Xanthosine 5'-phosphate. Xanthosine 5'-phosphate + Diphosphate <=> Xanthine + 5-Phospho-alpha-D-ribose 1-diphosphate (R02142, EC 2.4.2.8). Catalysed by hypoxanthine phosphoribosyltransferase: hpt.
* Xanthosine 5'-phosphate <=> Xanthosine. Xanthosine 5'-phosphate + H2O <=> Xanthosine + Orthophosphate (R02719, EC 3.1.3.5). Catalysed by 5'-nucleotidase: NQV15_14380; 5'-nucleotidase: NQV15_03095; 5'/3'-nucleotidase: surE.
* Xanthosine <=> Xanthine. Xanthosine + Orthophosphate <=> Xanthine + alpha-D-Ribose 1-phosphate (R02297, EC 2.4.2.1). Catalysed by purine-nucleoside phosphorylase: NQV15_14300.
* dGTP <=> dGMP. dGTP + H2O <=> dGMP + Diphosphate (R01855, EC 3.6.1.-). Catalysed by XTP/dITP diphosphohydrolase: rdgB (NQV15_04935).
* dGTP <=> Deoxyguanosine. dGTP + H2O <=> Deoxyguanosine + Triphosphate (R01856, EC 3.1.5.1). Catalysed by dGTPase: NQV15_06120.
* Deoxyguanosine <=> dGMP. dGMP + H2O <=> Deoxyguanosine + Orthophosphate (R01968, EC 3.1.3.5). Catalysed by 5'-nucleotidase: NQV15_14380; 5'-nucleotidase: NQV15_03095; 5'/3'-nucleotidase: surE.
* Deoxyguanosine <=> Guanine. Deoxyguanosine + Orthophosphate <=> Guanine + 2-Deoxy-D-ribose 1-phosphate (R01969, EC 2.4.2.1). Catalysed by purine-nucleoside phosphorylase: NQV15_14300.
* Dihydrofolate <=> Folate. Dihydrofolate + NAD+ <=> Folate + NADH + H+ (R02235, EC 1.5.1.3). Catalysed by dihydrofolate reductase: NQV15_11360.
* Folate <=> Tetrahydrofolate. Tetrahydrofolate + 2 NAD+ <=> Folate + 2 NADH + 2 H+ (R00937, EC 1.5.1.3). Catalysed by dihydrofolate reductase: NQV15_11360.
* Tetrahydrofolate <=> 10-Formyltetrahydrofolate. 10-Formyltetrahydrofolate + H2O <=> Formate + Tetrahydrofolate (R00944, EC 3.5.1.10). Catalysed by formyltetrahydrofolate deformylase: purU (NQV15_00810).
* Folinic acid <=> 5,10-Methenyltetrahydrofolate. ATP + Folinic acid + H+ <=> ADP + Orthophosphate + 5,10-Methenyltetrahydrofolate (R02301, EC 6.3.3.2). Catalysed by 5-formyltetrahydrofolate cyclo-ligase: NQV15_03140.
* Tetrahydrofolate <=> 10-Formyltetrahydrofolate. L-Methionyl-tRNA + 10-Formyltetrahydrofolate <=> Tetrahydrofolate + N-Formylmethionyl-tRNA (R03940, EC 2.1.2.9). Catalysed by methionyl-tRNA formyltransferase: fmt (NQV15_10005).
* Tetrahydrofolate <=> 5,10-Methenyltetrahydrofolate. 5'-Phosphoribosylglycinamide + 5,10-Methenyltetrahydrofolate + H2O <=> 5'-Phosphoribosyl-N-formylglycinamide + Tetrahydrofolate (R04326, EC 2.1.2.2). Catalysed by phosphoribosylglycinamide formyltransferase 1: purN.
* Folate <=> Tetrahydrofolate. Tetrahydrofolate + 2 NADP+ <=> Folate + 2 NADPH + 2 H+ (R00940, EC 1.5.1.3). Catalysed by dihydrofolate reductase: NQV15_11360.
* Dihydrofolate <=> Folate. Dihydrofolate + NADP+ <=> Folate + NADPH + H+ (R02236, EC 1.5.1.3). Catalysed by dihydrofolate reductase: NQV15_11360.
* L-Methionine <=> Methanethiol. O-Acetyl-L-homoserine + Methanethiol <=> L-Methionine + Acetate (R00651, EC 2.5.1.49). Catalysed by O-acetylhomoserine (thiol)-lyase: NQV15_17560.
* Thiosulfate <=> Sulfite. Thiosulfate + Cyanide ion <=> Sulfite + Thiocyanate (R01931, EC 2.8.1.1). Catalysed by thiosulfate/3-mercaptopyruvate sulfurtransferase: NQV15_02365, NQV15_09100, NQV15_13430.
* Adenylyl sulfate <=> P1,P4-Bis(5'-adenosyl)tetraphosphate. Adenylyl sulfate + ATP <=> Sulfate + P1,P4-Bis(5'-adenosyl)tetraphosphate (R01618, EC 2.7.7.53). Catalysed by ATP adenylyltransferase: NQV15_10265.
* AMP <=> Adenosine. ATP + Adenosine <=> ADP + AMP (R00185, EC 2.7.1.20). Catalysed by adenosine kinase: NQV15_06730.
* Adenosine <=> Adenine. Adenosine + Orthophosphate <=> Adenine + alpha-D-Ribose 1-phosphate (R01561, EC 2.4.2.1). Catalysed by purine-nucleoside phosphorylase: NQV15_14300; purine-nucleoside/S-methyl-5'-thioadenosine phosphorylase / adenosine deaminase: NQV15_06960.
* AMP <=> Adenine. AMP + Diphosphate <=> Adenine + 5-Phospho-alpha-D-ribose 1-diphosphate (R00190, EC 2.4.2.7). Catalysed by adenine phosphoribosyltransferase: NQV15_10195.
* P1,P4-Bis(5'-adenosyl)tetraphosphate <=> ADP. ADP + ATP <=> Orthophosphate + P1,P4-Bis(5'-adenosyl)tetraphosphate (R00126, EC 2.7.7.53). Catalysed by ATP adenylyltransferase: NQV15_10265.
* ATP <=> 3',5'-Cyclic AMP. ATP <=> 3',5'-Cyclic AMP + Diphosphate (R00089, EC 4.6.1.1). Catalysed by adenylate cyclase: NQV15_14105.
* dATP <=> dADP. dATP + Pyruvate <=> dADP + Phosphoenolpyruvate (R01138, EC 2.7.1.40). Catalysed by pyruvate kinase: pyk.
* dADP <=> dAMP. ATP + dAMP <=> ADP + dADP (R01547, EC 2.7.4.3). Catalysed by adenylate kinase: NQV15_08785, NQV15_15020.
* dAMP <=> Deoxyadenosine. dAMP + H2O <=> Deoxyadenosine + Orthophosphate (R02088, EC 3.1.3.5). Catalysed by 5'-nucleotidase: NQV15_14380; 5'-nucleotidase: NQV15_03095; 5'/3'-nucleotidase: surE.
* Deoxyadenosine <=> Deoxyinosine. Deoxyadenosine + H2O <=> Deoxyinosine + Ammonia (R02556, EC 3.5.4.4). Catalysed by adenosine deaminase: NQV15_14415, NQV15_15305.
* Deoxyadenosine <=> Adenine. Deoxyadenosine + Orthophosphate <=> Adenine + 2-Deoxy-D-ribose 1-phosphate (R02557, EC 2.4.2.1). Catalysed by purine-nucleoside phosphorylase: NQV15_14300.
* Methanesulfonic acid <=> Sulfite. Methanesulfonic acid + Reduced FMN + Oxygen <=> FMN + Sulfite + H2O + Formaldehyde (R10206, EC 1.14.14.34, 1.14.14.5). Catalysed by FMN reductase: NQV15_00880; alkanesulfonate monooxygenase: NQV15_02545.
* Cob(I)yrinate a,c diamide <=> Adenosyl cobyrinate a,c diamide. Cob(I)yrinate a,c diamide + ATP <=> Adenosyl cobyrinate a,c diamide + Triphosphate (R05220, EC 2.5.1.17). Catalysed by cob(I)alamin adenosyltransferase: NQV15_13085.
* 1-(5'-Phosphoribosyl)-5-amino-4-imidazolecarboxamide <=> 5-Amino-4-imidazolecarboxyamide. 1-(5'-Phosphoribosyl)-5-amino-4-imidazolecarboxamide + Diphosphate <=> 5-Amino-4-imidazolecarboxyamide + 5-Phospho-alpha-D-ribose 1-diphosphate (R04378, EC 2.4.2.7). Catalysed by adenine phosphoribosyltransferase: NQV15_10195.
* Hypoxanthine <=> Adenine. Adenine + H2O <=> Hypoxanthine + Ammonia (R01244, EC 3.5.4.2). Catalysed by adenine deaminase: NQV15_11650.
* Hypoxanthine <=> Deoxyinosine. Deoxyinosine + Orthophosphate <=> Hypoxanthine + 2-Deoxy-D-ribose 1-phosphate (R02748, EC 2.4.2.1). Catalysed by purine-nucleoside phosphorylase: NQV15_14300.
* IMP <=> Hypoxanthine. IMP + Diphosphate <=> Hypoxanthine + 5-Phospho-alpha-D-ribose 1-diphosphate (R01132, EC 2.4.2.8). Catalysed by hypoxanthine phosphoribosyltransferase: hpt.
* IMP <=> GMP. IMP + Ammonia + NADP+ <=> GMP + NADPH + H+ (R01134, EC 1.7.1.7). Catalysed by GMP reductase: NQV15_01365.
* Dimethylallyl diphosphate <=> tRNA containing 6-isopentenyladenosine. Dimethylallyl diphosphate + tRNA adenine <=> Diphosphate + tRNA containing 6-isopentenyladenosine (R01122, EC 2.5.1.75). Catalysed by tRNA dimethylallyltransferase: miaA (NQV15_11095).
* 3-Methyl-2-oxobutanoic acid <=> L-Valine. L-Valine + Pyruvate <=> 3-Methyl-2-oxobutanoic acid + L-Alanine (R01215, EC 2.6.1.66). Catalysed by alanine-synthesizing transaminase: NQV15_07010.
* 3-Methyl-2-oxobutanoic acid <=> L-Valine. L-Valine + H2O + NAD+ <=> 3-Methyl-2-oxobutanoic acid + Ammonia + NADH + H+ (R01434, EC 1.4.1.23). Catalysed by valine dehydrogenase (NAD+): NQV15_01750.
* 3-Methyl-2-oxobutanoic acid <=> [Dihydrolipoyllysine-residue (2-methylpropanoyl)transferase] S-(2-methylpropanoyl)dihydrolipoyllysine. 3-Methyl-2-oxobutanoic acid + Enzyme N6-(lipoyl)lysine <=> [Dihydrolipoyllysine-residue (2-methylpropanoyl)transferase] S-(2-methylpropanoyl)dihydrolipoyllysine + CO2 (R01701, EC 1.2.4.4). Catalysed by 2-oxoisovalerate dehydrogenase E1 component subunit alpha: pdhA; 2-oxoisovalerate dehydrogenase E1 component subunit beta: NQV15_17350.
* 2-Oxobutanoate <=> 2-(alpha-Hydroxypropyl)thiamine diphosphate. 2-Oxobutanoate + Thiamin diphosphate <=> 2-(alpha-Hydroxypropyl)thiamine diphosphate + CO2 (R10996, EC 1.2.4.4). Catalysed by 2-oxoisovalerate dehydrogenase E1 component subunit alpha: pdhA; 2-oxoisovalerate dehydrogenase E1 component subunit beta: NQV15_17350.
* 2-(alpha-Hydroxypropyl)thiamine diphosphate <=> Enzyme N6-(S-propyldihydrolipoyl)lysine. 2-(alpha-Hydroxypropyl)thiamine diphosphate + Enzyme N6-(lipoyl)lysine <=> Enzyme N6-(S-propyldihydrolipoyl)lysine + Thiamin diphosphate (R10997, EC 1.2.4.4). Catalysed by 2-oxoisovalerate dehydrogenase E1 component subunit alpha: pdhA; 2-oxoisovalerate dehydrogenase E1 component subunit beta: NQV15_17350.
* (S)-3-Methyl-2-oxopentanoic acid <=> [Dihydrolipoyllysine-residue (2-methylpropanoyl)transferase] S-(2-methylbutanoyl)dihydrolipoyllysine. (S)-3-Methyl-2-oxopentanoic acid + Enzyme N6-(lipoyl)lysine <=> [Dihydrolipoyllysine-residue (2-methylpropanoyl)transferase] S-(2-methylbutanoyl)dihydrolipoyllysine + CO2 (R04225, EC 1.2.4.4). Catalysed by 2-oxoisovalerate dehydrogenase E1 component subunit alpha: pdhA; 2-oxoisovalerate dehydrogenase E1 component subunit beta: NQV15_17350.
* (S)-2-Methylbutanoyl-CoA <=> [Dihydrolipoyllysine-residue (2-methylpropanoyl)transferase] S-(2-methylbutanoyl)dihydrolipoyllysine. (S)-2-Methylbutanoyl-CoA + Enzyme N6-(dihydrolipoyl)lysine <=> CoA + [Dihydrolipoyllysine-residue (2-methylpropanoyl)transferase] S-(2-methylbutanoyl)dihydrolipoyllysine (R03174, EC 2.3.1.168). Catalysed by 2-oxoisovalerate dehydrogenase E2 component (dihydrolipoyl transacylase): NQV15_17345.
* alpha-D-Glucose <=> D-Fructose (R00878, EC 5.3.1.5). Catalysed by xylose isomerase: xylA (NQV15_08255).
* D-Fructose <=> D-Fructose 6-phosphate. ATP + D-Fructose <=> ADP + D-Fructose 6-phosphate (R00760, EC 2.7.1.4). Catalysed by fructokinase: NQV15_17095.
* D-Fructose 1-phosphate <=> Glycerone phosphate. D-Fructose 1-phosphate <=> Glycerone phosphate + D-Glyceraldehyde (R02568, EC 4.1.2.13). Catalysed by fructose-bisphosphate aldolase, class II: fbaA.
* alpha-D-Glucose <=> beta-D-Glucose (R01602, EC 5.1.3.3). Catalysed by aldose 1-epimerase: NQV15_08320.
* beta-D-Glucose <=> beta-D-Glucose 6-phosphate. ATP + beta-D-Glucose <=> ADP + beta-D-Glucose 6-phosphate (R01600, EC 2.7.1.2). Catalysed by glucokinase: NQV15_06825, NQV15_06830.
* CMP <=> Cytidine. CMP + H2O <=> Cytidine + Orthophosphate (R00511, EC 3.1.3.5). Catalysed by 5'-nucleotidase: NQV15_14380; 5'-nucleotidase: NQV15_03095; 5'/3'-nucleotidase: surE.
* Cytidine <=> Uridine. Cytidine + H2O <=> Uridine + Ammonia (R01878, EC 3.5.4.5). Catalysed by cytidine deaminase: NQV15_14435.
* Uracil <=> Pseudouridine 5'-phosphate. Uracil + D-Ribose 5-phosphate <=> Pseudouridine 5'-phosphate + H2O (R01055, EC 4.2.1.70). Catalysed by pseudouridylate synthase: NQV15_17110.
* CDP <=> CMP. ATP + CMP <=> ADP + CDP (R00512, EC 2.7.4.25). Catalysed by CMP/dCMP kinase: cmk (NQV15_12585).
* dCTP <=> dUTP. dCTP + H2O <=> dUTP + Ammonia (R02325, EC 3.5.4.13). Catalysed by dCTP deaminase: dcd (NQV15_17120).
* dUDP <=> dUMP. ATP + dUMP <=> ADP + dUDP (R02098, EC 2.7.4.9). Catalysed by dTMP kinase: tmk.
* L-Serine <=> D-Serine (R00589, EC 5.1.1.10). Catalysed by amino-acid racemase: NQV15_12500.
* L-Serine <=> L-Cysteine. L-Serine + Hydrogen sulfide <=> L-Cysteine + H2O (R00891, EC 4.2.1.22). Catalysed by cystathionine beta-synthase: NQV15_10550.
* L-Serine <=> 5,10-Methylenetetrahydromethanopterin. L-Serine + 5,6,7,8-Tetrahydromethanopterin <=> 5,10-Methylenetetrahydromethanopterin + Glycine + H2O (R09099, EC 2.1.2.1). Catalysed by glycine hydroxymethyltransferase: NQV15_00130.
* Chitobiose <=> N-Acetyl-D-glucosamine. Chitobiose + H2O <=> 2 N-Acetyl-D-glucosamine (R00022, EC 3.2.1.52). Catalysed by beta-N-acetylhexosaminidase: NQV15_14835.
* Uroporphyrinogen I <=> Coproporphyrinogen I. Uroporphyrinogen I <=> Coproporphyrinogen I + 4 CO2 (R04972, EC 4.1.1.37). Catalysed by uroporphyrinogen decarboxylase: hemE.
* Protoporphyrin <=> Magnesium protoporphyrin. ATP + Protoporphyrin + Magnesium cation + H2O <=> ADP + Orthophosphate + Magnesium protoporphyrin + 2 H+ (R03877, EC 6.6.1.1). Catalysed by magnesium chelatase subunit I: NQV15_09240.
* Divinylprotochlorophyllide <=> Protochlorophyllide. Divinylprotochlorophyllide + NADPH + H+ <=> Protochlorophyllide + NADP+ (R06896, EC 1.3.1.75). Catalysed by divinyl chlorophyllide a 8-vinyl-reductase: NQV15_12445.
* Heme <=> Heme O. Heme + H2O + trans,trans-Farnesyl diphosphate <=> Heme O + Diphosphate (R07411, EC 2.5.1.141). Catalysed by heme o synthase: NQV15_08460.
* Heme O <=> Heme A. Heme O + H2O + 2 Acceptor <=> Heme A + 2 Reduced acceptor (R07412, EC 1.17.99.9). Catalysed by heme a synthase: NQV15_08480.
* Heme <=> Biliverdin. Heme + 6 Reduced ferredoxin + 3 Oxygen + 6 H+ <=> Biliverdin + Fe2+ + CO + 6 Oxidized ferredoxin + 3 H2O (R11579, EC 1.14.15.20). Catalysed by heme oxygenase (biliverdin-producing, ferredoxin): NQV15_14260.
* Hydroxyproline <=> L-1-Pyrroline-3-hydroxy-5-carboxylate. Hydroxyproline + NAD+ <=> L-1-Pyrroline-3-hydroxy-5-carboxylate + NADH + H+ (R03291, EC 1.5.1.2). Catalysed by pyrroline-5-carboxylate reductase: proC.
* Hydroxyproline <=> L-1-Pyrroline-3-hydroxy-5-carboxylate. Hydroxyproline + NADP+ <=> L-1-Pyrroline-3-hydroxy-5-carboxylate + NADPH + H+ (R03293, EC 1.5.1.2). Catalysed by pyrroline-5-carboxylate reductase: proC.
* UMP <=> Uridine. UMP + H2O <=> Uridine + Orthophosphate (R00963, EC 3.1.3.5). Catalysed by 5'-nucleotidase: NQV15_14380; 5'-nucleotidase: NQV15_03095; 5'/3'-nucleotidase: surE.
* UMP <=> Uracil. UMP + Diphosphate <=> Uracil + 5-Phospho-alpha-D-ribose 1-diphosphate (R00966, EC 2.4.2.9). Catalysed by uracil phosphoribosyltransferase: upp (NQV15_00850); pyrimidine operon attenuation protein / uracil phosphoribosyltransferase: pyrR (NQV15_10080).
* Thiamin diphosphate <=> Thiamin monophosphate. Thiamin diphosphate + H2O <=> Thiamin monophosphate + Orthophosphate (R00615, EC 3.6.1.-). Catalysed by ribosome biogenesis GTPase / thiamine phosphate phosphatase: rsgA.
* Thiamin diphosphate <=> Thiamin triphosphate. Thiamin diphosphate + ADP <=> Thiamin triphosphate + AMP (R11319, EC 2.7.4.3). Catalysed by adenylate kinase: NQV15_08785, NQV15_15020.
* Inositol 1-phosphate <=> myo-Inositol. Inositol 1-phosphate + H2O <=> myo-Inositol + Orthophosphate (R01185, EC 3.1.3.25). Catalysed by myo-inositol-1(or 4)-monophosphatase: NQV15_07490.
* myo-Inositol <=> 2,4,6/3,5-Pentahydroxycyclohexanone. myo-Inositol + NAD+ <=> 2,4,6/3,5-Pentahydroxycyclohexanone + NADH + H+ (R01183, EC 1.1.1.18). Catalysed by myo-inositol 2-dehydrogenase / D-chiro-inositol 1-dehydrogenase: NQV15_05410, NQV15_08825.
* 2,4,6/3,5-Pentahydroxycyclohexanone <=> 3D-3,5/4-Trihydroxycyclohexane-1,2-dione. 2,4,6/3,5-Pentahydroxycyclohexanone <=> 3D-3,5/4-Trihydroxycyclohexane-1,2-dione + H2O (R02782, EC 4.2.1.44). Catalysed by inosose dehydratase: NQV15_05365.
* 3D-3,5/4-Trihydroxycyclohexane-1,2-dione <=> 5-Deoxy-D-glucuronate. 3D-3,5/4-Trihydroxycyclohexane-1,2-dione + H2O <=> 5-Deoxy-D-glucuronate (R08603, EC 3.7.1.22). Catalysed by 3D-(3,5/4)-trihydroxycyclohexane-1,2-dione acylhydrolase (decyclizing): iolD (NQV15_05385).
* 5-Deoxy-D-glucuronate <=> 2-Deoxy-5-keto-D-gluconic acid (R08503, EC 5.3.1.30). Catalysed by 5-deoxy-glucuronate isomerase: iolB (NQV15_05380).
* Menaquinone <=> Menaquinol. Menaquinone + H+ + NADH <=> Menaquinol + NAD+ (R02964, EC 1.6.5.2). Catalysed by NAD(P)H dehydrogenase (quinone): NQV15_03685.
* 2-Polyprenyl-6-methoxy-1,4-benzoquinone <=> 2-Polyprenyl-3-methyl-6-methoxy-1,4-benzoquinone. 2-Polyprenyl-6-methoxy-1,4-benzoquinone + S-Adenosyl-L-methionine <=> 2-Polyprenyl-3-methyl-6-methoxy-1,4-benzoquinone + S-Adenosyl-L-homocysteine (R08774). Catalysed by demethylmenaquinone methyltransferase / 2-methoxy-6-polyprenyl-1,4-benzoquinol methylase: NQV15_15795.
* Links Ubiquinol and Ubiquinone. 2 Ubiquinol + Oxygen + 4 H+ <=> 2 Ubiquinone + 2 H2O + 4 H+ (R11325, EC 7.1.1.7). Catalysed by cytochrome bd ubiquinol oxidase subunit I: NQV15_05965, NQV15_11810; cytochrome bd ubiquinol oxidase subunit II: NQV15_05970, cydB (NQV15_11805).
* meso-2,6-Diaminoheptanedioate <=> UDP-N-acetylmuramoyl-L-alanyl-gamma-D-glutamyl-meso-2,6-diaminopimelate. ATP + UDP-N-acetylmuramoyl-L-alanyl-D-glutamate + meso-2,6-Diaminoheptanedioate <=> ADP + Orthophosphate + UDP-N-acetylmuramoyl-L-alanyl-gamma-D-glutamyl-meso-2,6-diaminopimelate (R02788, EC 6.3.2.13). Catalysed by UDP-N-acetylmuramoyl-L-alanyl-D-glutamate--2,6-diaminopimelate ligase: NQV15_06915.
* UDP-N-acetylmuramoyl-L-alanyl-gamma-D-glutamyl-meso-2,6-diaminopimelate <=> UDP-N-acetylmuramoyl-L-alanyl-D-glutamyl-6-carboxy-L-lysyl-D-alanyl-D-alanine. ATP + UDP-N-acetylmuramoyl-L-alanyl-gamma-D-glutamyl-meso-2,6-diaminopimelate + D-Alanyl-D-alanine <=> ADP + Orthophosphate + UDP-N-acetylmuramoyl-L-alanyl-D-glutamyl-6-carboxy-L-lysyl-D-alanyl-D-alanine (R04617, EC 6.3.2.10). Catalysed by UDP-N-acetylmuramoyl-tripeptide--D-alanyl-D-alanine ligase: NQV15_06920.
* UDP-N-acetylmuramoyl-L-alanyl-D-glutamyl-6-carboxy-L-lysyl-D-alanyl-D-alanine <=> Undecaprenyl-diphospho-N-acetylmuramoyl-L-alanyl-D-glutamyl-meso-2,6-diaminopimeloyl-D-alanyl-D-alanine. UDP-N-acetylmuramoyl-L-alanyl-D-glutamyl-6-carboxy-L-lysyl-D-alanyl-D-alanine + di-trans,poly-cis-Undecaprenyl phosphate <=> UMP + Undecaprenyl-diphospho-N-acetylmuramoyl-L-alanyl-D-glutamyl-meso-2,6-diaminopimeloyl-D-alanyl-D-alanine (R05630, EC 2.7.8.13). Catalysed by phospho-N-acetylmuramoyl-pentapeptide-transferase: mraY (NQV15_06925).
* Undecaprenyl-diphospho-N-acetylmuramoyl-L-alanyl-D-glutamyl-meso-2,6-diaminopimeloyl-D-alanyl-D-alanine <=> Undecaprenyl-diphospho-N-acetylmuramoyl-(N-acetylglucosamine)-L-alanyl-D-glutamyl-meso-2,6-diaminopimeloyl-D-alanyl-D-alanine. Undecaprenyl-diphospho-N-acetylmuramoyl-L-alanyl-D-glutamyl-meso-2,6-diaminopimeloyl-D-alanyl-D-alanine + UDP-N-acetyl-alpha-D-glucosamine <=> Undecaprenyl-diphospho-N-acetylmuramoyl-(N-acetylglucosamine)-L-alanyl-D-glutamyl-meso-2,6-diaminopimeloyl-D-alanyl-D-alanine + UDP (R05032, EC 2.4.1.227). Catalysed by UDP-N-acetylglucosamine--N-acetylmuramyl-(pentapeptide) pyrophosphoryl-undecaprenol N-acetylglucosamine transferase: murG (NQV15_06940).
* Sucrose <=> D-Glucose + D-Fructose. Sucrose + H2O <=> D-Fructose + D-Glucose (R00801, EC 3.2.1.20). Catalysed by alpha-glucosidase: NQV15_05500.
* D-Glucose + ADP-glucose <=> alpha,alpha-Trehalose. ADP-glucose + D-Glucose <=> alpha,alpha-Trehalose + ADP (R08946, EC 2.4.1.245). Catalysed by trehalose synthase: NQV15_08925.
* alpha,alpha-Trehalose <=> D-Glucose. alpha,alpha-Trehalose + Orthophosphate <=> D-Glucose + beta-D-Glucose 1-phosphate (R02727, EC 2.4.1.64). Catalysed by alpha,alpha-trehalose phosphorylase: NQV15_00420.
* UDP-glucose <=> alpha,alpha'-Trehalose 6-phosphate. UDP-glucose + alpha-D-Glucose 6-phosphate <=> UDP + alpha,alpha'-Trehalose 6-phosphate (R02737, EC 2.4.1.15). Catalysed by trehalose 6-phosphate synthase: NQV15_02745.
* alpha,alpha'-Trehalose 6-phosphate <=> alpha,alpha-Trehalose. alpha,alpha'-Trehalose 6-phosphate + H2O <=> alpha,alpha-Trehalose + Orthophosphate (R02778, EC 3.1.3.12). Catalysed by trehalose 6-phosphate phosphatase: otsB (NQV15_02765).
* Cellobiose <=> D-Glucose. Cellobiose + H2O <=> 2 D-Glucose (R00306, EC 3.2.1.21). Catalysed by beta-glucosidase: NQV15_05205, NQV15_08055; beta-glucosidase: NQV15_11260.
* Cellulose <=> Cellodextrin. Cellulose + H2O <=> Cellulose + Cellodextrin (R11307, EC 3.2.1.4). Catalysed by endoglucanase: NQV15_03385, NQV15_10705, NQV15_14190.
* Cellodextrin <=> Cellobiose. Cellodextrin + (n-2) H2O <=> (n-2) D-Glucose + Cellobiose (R02887, EC 3.2.1.21). Catalysed by beta-glucosidase: NQV15_05205, NQV15_08055; beta-glucosidase: NQV15_11260.
* Cellodextrin <=> Cellobiose (R11308, EC 3.2.1.4). Catalysed by endoglucanase: NQV15_03385, NQV15_10705, NQV15_14190.
* beta-D-Glucoside <=> D-Glucose. beta-D-Glucoside + H2O <=> D-Glucose + ROH (R03527, EC 3.2.1.21). Catalysed by beta-glucosidase: NQV15_05205, NQV15_08055; beta-glucosidase: NQV15_11260.
* UDP-glucose <=> alpha,alpha-Trehalose. UDP-glucose + D-Glucose <=> alpha,alpha-Trehalose + UDP (R11306, EC 2.4.1.245). Catalysed by trehalose synthase: NQV15_08925.
* L-Arabinose <=> L-Ribulose (R01761, EC 5.3.1.4). Catalysed by L-arabinose isomerase: araA (NQV15_00255).
* O-Succinyl-L-homoserine <=> 2-Oxobutanoate. O-Succinyl-L-homoserine + H2O <=> 2-Oxobutanoate + Succinate + Ammonia (R00999, EC 2.5.1.48). Catalysed by cystathionine gamma-synthase: NQV15_06020, NQV15_10555.
* O-Succinyl-L-homoserine <=> L-Homocysteine. O-Succinyl-L-homoserine + Hydrogen sulfide <=> L-Homocysteine + Succinate (R01288, EC 2.5.1.48). Catalysed by cystathionine gamma-synthase: NQV15_06020, NQV15_10555.
* (Indol-3-yl)acetamide <=> Indole-3-acetate. (Indol-3-yl)acetamide + H2O <=> Indole-3-acetate + Ammonia (R03096, EC 3.5.1.4). Catalysed by amidase: NQV15_03240, NQV15_03350, NQV15_06050, NQV15_15485, NQV15_16995.
* 3-Indoleacetonitrile <=> Indole-3-acetate. 3-Indoleacetonitrile + 2 H2O <=> Indole-3-acetate + Ammonia (R03093, EC 3.5.5.1). Catalysed by nitrilase: NQV15_09355.
* 3-Oxoadipyl-CoA <=> 3-Oxoadipate. Succinyl-CoA + 3-Oxoadipate <=> Succinate + 3-Oxoadipyl-CoA (R02990, EC 2.8.3.6). Catalysed by 3-oxoadipate CoA-transferase, alpha subunit: NQV15_13595; 3-oxoadipate CoA-transferase, beta subunit: NQV15_13600.
* 3-Oxoadipate <=> 2-Maleylacetate. 3-Oxoadipate + NAD+ <=> 2-Maleylacetate + NADH + H+ (R02988, EC 1.3.1.32). Catalysed by maleylacetate reductase: NQV15_13615.
* 3-Oxoadipate <=> 2-Maleylacetate. 3-Oxoadipate + NADP+ <=> 2-Maleylacetate + NADPH + H+ (R02989, EC 1.3.1.32). Catalysed by maleylacetate reductase: NQV15_13615.
* L-Formylkynurenine <=> Formylanthranilate. L-Formylkynurenine + H2O <=> Formylanthranilate + L-Alanine (R03936, EC 3.7.1.3). Catalysed by kynureninase: kynU.
* Anthranilate <=> L-Kynurenine. L-Kynurenine + H2O <=> Anthranilate + L-Alanine (R00987, EC 3.7.1.3). Catalysed by kynureninase: kynU.
* 3-Hydroxyanthranilate <=> Cinnavalininate. 2 3-Hydroxyanthranilate + 4 Oxygen <=> Cinnavalininate + 2 Superoxide + 2 Hydrogen peroxide + 2 H+ (R02670, EC 1.11.1.21, 1.11.1.6). Catalysed by catalase: NQV15_15415; catalase-peroxidase: katG.
* Nicotinate D-ribonucleotide <=> Nicotinate. Nicotinate D-ribonucleotide + Diphosphate + ADP + Orthophosphate <=> Nicotinate + 5-Phospho-alpha-D-ribose 1-diphosphate + ATP + H2O + H+ (R01724, EC 6.3.4.21). Catalysed by nicotinate phosphoribosyltransferase: NQV15_04855.
* Nicotinate <=> Nicotinamide. Nicotinamide + H2O <=> Nicotinate + Ammonia (R01268, EC 3.5.1.19). Catalysed by nicotinamidase/pyrazinamidase: NQV15_04850.
* Nicotinate D-ribonucleotide <=> Deamino-NAD+. Deamino-NAD+ + H2O <=> AMP + Nicotinate D-ribonucleotide (R03004, EC 3.6.1.22). Catalysed by NAD+ diphosphatase: nudC (NQV15_13840).
* Nicotinate D-ribonucleotide <=> Nicotinate D-ribonucleoside. Nicotinate D-ribonucleotide + H2O <=> Nicotinate D-ribonucleoside + Orthophosphate (R03346, EC 3.1.3.5). Catalysed by 5'-nucleotidase: NQV15_14380; 5'-nucleotidase: NQV15_03095; 5'/3'-nucleotidase: surE.
* Nicotinate D-ribonucleoside <=> Nicotinate. Nicotinate D-ribonucleoside + Orthophosphate <=> Nicotinate + alpha-D-Ribose 1-phosphate + H+ (R02295, EC 2.4.2.1). Catalysed by purine-nucleoside phosphorylase: NQV15_14300.
* NAD+ <=> NADP+. ATP + NAD+ <=> ADP + NADP+ (R00104, EC 2.7.1.23). Catalysed by NAD+ kinase: NQV15_12650.
* NAD+ <=> NADP+. NADPH + NAD+ + H+ <=> NADP+ + NADH + H+ (R13176, EC 7.1.1.1). Catalysed by proton-translocating NAD(P)+ transhydrogenase subunit alpha: NQV15_00840; proton-translocating NAD(P)+ transhydrogenase subunit beta: pntB (NQV15_00845).
* dGDP <=> dGTP. dGTP + Pyruvate <=> dGDP + Phosphoenolpyruvate (R01858, EC 2.7.1.40). Catalysed by pyruvate kinase: pyk.
* dGDP <=> dGMP. ATP + dGMP <=> ADP + dGDP (R02090, EC 2.7.4.8). Catalysed by guanylate kinase: gmk.
* dCDP <=> dCMP. ATP + dCMP <=> ADP + dCDP (R01665, EC 2.7.4.25). Catalysed by CMP/dCMP kinase: cmk.
* Links Enzyme N6-(lipoyl)lysine + 4-Methyl-2-oxopentanoate and [Dihydrolipoyllysine-residue (2-methylpropanoyl)transferase] S-(3-methylbutanoyl)dihydrolipoyllysine. 4-Methyl-2-oxopentanoate + Enzyme N6-(lipoyl)lysine <=> [Dihydrolipoyllysine-residue (2-methylpropanoyl)transferase] S-(3-methylbutanoyl)dihydrolipoyllysine + CO2 (R01702, EC 1.2.4.4). Catalysed by 2-oxoisovalerate dehydrogenase E1 component subunit alpha: pdhA; 2-oxoisovalerate dehydrogenase E1 component subunit beta: NQV15_17350.
* L-Alanine <=> Pyruvate. L-Alanine + NAD+ + H2O <=> Pyruvate + Ammonia + NADH + H+ (R00396, EC 1.4.1.1). Catalysed by alanine dehydrogenase: ald (NQV15_02705).
* L-Alanine <=> D-Alanine (R00401, EC 5.1.1.1). Catalysed by alanine racemase: alr (NQV15_14885).
* L-Citrulline <=> L-Arginine. L-Arginine + H2O <=> L-Citrulline + Ammonia (R00552, EC 3.5.3.6). Catalysed by arginine deiminase: NQV15_00405, NQV15_09185.
* 4-Guanidinobutanamide <=> 4-Guanidinobutanoate. 4-Guanidinobutanamide + H2O <=> 4-Guanidinobutanoate + Ammonia (R03180, EC 3.5.1.4). Catalysed by amidase: NQV15_03240, NQV15_03350, NQV15_06050, NQV15_15485, NQV15_16995.
* L-Arginine <=> D-Arginine (R00567, EC 5.1.1.10). Catalysed by amino-acid racemase: NQV15_12500.
* Indole <=> L-Tryptophan. L-Serine + Indole <=> L-Tryptophan + H2O (R00674, EC 4.2.1.20). Catalysed by tryptophan synthase alpha chain: trpA; tryptophan synthase beta chain: trpB.
* Pyridoxal phosphate <=> Pyridoxamine phosphate. Pyridoxamine phosphate + H2O + Oxygen <=> Pyridoxal phosphate + Ammonia + Hydrogen peroxide (R00277, EC 1.4.3.5). Catalysed by pyridoxamine 5'-phosphate oxidase: pdxH.
* D-Gluconic acid <=> 6-Phospho-D-gluconate. ATP + D-Gluconic acid <=> ADP + 6-Phospho-D-gluconate (R01737, EC 2.7.1.12). Catalysed by gluconokinase: NQV15_11760.
* O-Phospho-L-serine <=> L-Cysteine. O-Phospho-L-serine + Hydrogen sulfide <=> L-Cysteine + Orthophosphate (R07274, EC 2.5.1.47). Catalysed by cysteine synthase: NQV15_15870.
* 3-Hydroxy-9,10-secoandrosta-1,3,5(10)-triene-9,17-dione <=> 3,4-Dihydroxy-9,10-secoandrosta-1,3,5(10)-triene-9,17-dione. 3-Hydroxy-9,10-secoandrosta-1,3,5(10)-triene-9,17-dione + Reduced FMN + Oxygen <=> 3,4-Dihydroxy-9,10-secoandrosta-1,3,5(10)-triene-9,17-dione + FMN + H2O (R09819, EC 1.14.14.12). Catalysed by 3-hydroxy-9,10-secoandrosta-1,3,5(10)-triene-9,17-dione monooxygenase: NQV15_13715, NQV15_16495, NQV15_16535, NQV15_16595, NQV15_16650.
* 3-Hydroxy-5,9,17-trioxo-4,5:9,10-disecoandrosta-1(10),2-dien-4-oate <=> 3-[(3aS,4S,7aS)-7a-Methyl-1,5-dioxo-octahydro-1H-inden-4-yl]propanoate. 3-Hydroxy-5,9,17-trioxo-4,5:9,10-disecoandrosta-1(10),2-dien-4-oate + H2O <=> 3-[(3aS,4S,7aS)-7a-Methyl-1,5-dioxo-octahydro-1H-inden-4-yl]propanoate + (2Z,4Z)-2-Hydroxyhexa-2,4-dienoate (R09883, EC 3.7.1.17). Catalysed by 4,5:9,10-diseco-3-hydroxy-5,9,17-trioxoandrosta-1(10),2-diene-4-oate hydrolase: NQV15_16590.
* 3-[(3aS,4S,7aS)-7a-Methyl-1,5-dioxo-octahydro-1H-inden-4-yl]propanoate <=> 3-[(3aS,4S,7aS)-7a-Methyl-1,5-dioxo-octahydro-1H-inden-4-yl]propanoyl-CoA. ATP + 3-[(3aS,4S,7aS)-7a-Methyl-1,5-dioxo-octahydro-1H-inden-4-yl]propanoate + CoA <=> AMP + Diphosphate + 3-[(3aS,4S,7aS)-7a-Methyl-1,5-dioxo-octahydro-1H-inden-4-yl]propanoyl-CoA (R10769, EC 6.2.1.41). Catalysed by HIP---CoA ligase: NQV15_03990.
* Thymine <=> Thymidine. Thymidine + Orthophosphate <=> Thymine + 2-Deoxy-D-ribose 1-phosphate (R01570, EC 2.4.2.4). Catalysed by thymidine phosphorylase: NQV15_14425.
* Thymidine <=> dTMP. ATP + Thymidine <=> ADP + dTMP (R01567, EC 2.7.1.21). Catalysed by thymidine kinase: NQV15_07460.
* Thymidine <=> dTMP. dTMP + H2O <=> Thymidine + Orthophosphate (R01569, EC 3.1.3.5). Catalysed by 5'-nucleotidase: NQV15_14380; 5'-nucleotidase: NQV15_03095; 5'/3'-nucleotidase: surE.
* 3-Hydroxypimeloyl-CoA <=> 3-Oxopimeloyl-CoA. 3-Hydroxypimeloyl-CoA + NAD+ <=> 3-Oxopimeloyl-CoA + NADH + H+ (R05305, EC 1.1.1.35). Catalysed by 3-hydroxyacyl-CoA dehydrogenase / enoyl-CoA hydratase / 3-hydroxybutyryl-CoA epimerase: NQV15_17690.
* 3-Oxopimeloyl-CoA <=> Glutaryl-CoA. 3-Oxopimeloyl-CoA + CoA <=> Glutaryl-CoA + Acetyl-CoA (R05586, EC 2.3.1.16). Catalysed by acetyl-CoA acyltransferase: NQV15_07745.
* Biotin <=> Biotinyl-5'-AMP. ATP + Biotin <=> Diphosphate + Biotinyl-5'-AMP (R01074, EC 6.3.4.15). Catalysed by BirA family transcriptional regulator, biotin operon repressor / biotin---[acetyl-CoA-carboxylase] ligase: NQV15_14115.
* Biotinyl-5'-AMP <=> Holo-[carboxylase]. Biotinyl-5'-AMP + Apo-[carboxylase] <=> AMP + Holo-[carboxylase] (R05145, EC 6.3.4.15). Catalysed by BirA family transcriptional regulator, biotin operon repressor / biotin---[acetyl-CoA-carboxylase] ligase: NQV15_14115.
* (S)-Allantoin <=> (R)(-)-Allantoin (R03925, EC 5.1.99.3). Catalysed by allantoin racemase: NQV15_03325.
* Allantoate <=> (S)-Ureidoglycine. Allantoate + H2O <=> (S)-Ureidoglycine + Ammonia + CO2 (R02423, EC 3.5.3.9). Catalysed by allantoate deiminase: NQV15_03270.
* Urea <=> HCO3-. Urea + 2 H2O <=> HCO3- + 2 Ammonia (R13420, EC 3.5.1.5). Catalysed by urease subunit gamma: NQV15_09140.
* HCO3- <=> CO2. HCO3- + H+ <=> CO2 + H2O (R10092, EC 4.2.1.1). Catalysed by carbonic anhydrase: NQV15_07425.
* (S)-Ureidoglycine <=> Glycine. (S)-Ureidoglycine + Glyoxylate <=> Glycine + Oxalureate (R10908, EC 2.6.1.112). Catalysed by (S)-ureidoglycine---glyoxylate transaminase: NQV15_03265.
* alpha-Maltose 1-phosphate <=> Amylose. alpha-Maltose 1-phosphate + Amylose(n) <=> Orthophosphate + Amylose(n+2) (R09994, EC 2.4.99.16). Catalysed by starch synthase (maltosyl-transferring): NQV15_12910.
